Benzoate degradation in an organism or community that the file does not name
Subsystem of Sporosarcina_sp_MAG_02_testmultiplegenomes (TheMEMOLab/SalmonMicrobialGenomeAtlas_SMGA), a genome-scale metabolic model of an organism or community that the file does not name. It holds 3 reactions and 6 genes.
The model file names no subsystems; reactions are grouped by the subsystem or pathway that their identifiers have in BiGG, VMH, KEGG or MetaCyc, so a group may be only a fragment of its pathway.

1. S 3 Hydroxybutanoyl CoA NADP plus oxidoreductase (R_rxn01452), EC 1.1.1.157
   H+ + NADPH + Acetoacetyl-CoA -> NADP+ + (S)-3-Hydroxybutanoyl-CoA  (cytosol)
   Genes: Sporosarcina_sp._MAG_02__testmultiplegenomes.RAST.CDS.1963 or Sporosarcina_sp._MAG_02__testmultiplegenomes.RAST.CDS.1478

2. Succinyl CoA 3 oxoadipate CoA transferase (R_rxn02143), EC 2.8.3.6
   5 H+ + Succinyl-CoA + 3-Oxoadipate <-> Succinate + 3-Oxoadipyl-CoA  (cytosol)
   Genes: Sporosarcina_sp._MAG_02__testmultiplegenomes.RAST.CDS.1274 or Sporosarcina_sp._MAG_02__testmultiplegenomes.RAST.CDS.1275

3. 4 Carboxymuconolactone carboxy lyase (R_rxn02483), EC 4.1.1.44
   H+ + 2c25dho -> CO2 + 5-Oxo-4,5-dihydrofuran-2-acetate  (cytosol)
   Genes: Sporosarcina_sp._MAG_02__testmultiplegenomes.RAST.CDS.1303 or Sporosarcina_sp._MAG_02__testmultiplegenomes.RAST.CDS.1047